# Cardiolipin Biosynthesis CL(a-13:0/19:0/20:0/23:0) (SMP0245344)

Organism: Homo sapiens
Category: Metabolite Pathway / Metabolic

## Reactions among these elements
1. Dihydroxyacetone phosphate + NADH => Glycerol 3-phosphate + NAD; enzyme: Glycerol-3-phosphate dehydrogenase [NAD(+)], cytoplasmic (GPD1)
2. Anteisotridecanoyl-CoA + Glycerol 3-phosphate => Coenzyme A + LysoPA(a-13:0/0:0); enzyme: Glycerol-3-phosphate acyltransferase (GPAM)

## Proteins
Glycerol-3-phosphate dehydrogenase [NAD(+)], cytoplasmic (GPD1, P21695); 1-Acyl-sn-glycerol-3-phosphate acyltransferase epsilon (AGPAT5, Q9NUQ2); Phosphatidate cytidylyltransferase 2 (CDS2, O95674); CDP-diacylglycerol--glycerol-3-phosphate 3-phosphatidyltransferase, mitochondrial (PGS1, Q32NB8); Phosphatidylglycerophosphatase and protein-tyrosine phosphatase 1 (PTPMT1, Q8WUK0); Cardiolipin synthase (CRLS1, Q9UJA2); Glycerol-3-phosphate acyltransferase

## Genes in the diagram
GPAM

## Metabolites
Anteisotridecanoyl-CoA; Coenzyme A; Cytidine monophosphate; Cytidine triphosphate; Dihydroxyacetone phosphate; Glycerol 3-phosphate; Hydrogen Ion; LysoPA(a-13:0/0:0); NAD; NADH; Nonadecanoyl-CoA; PG(16:0/16:0); Phosphate; Pyrophosphate; Water

## Description
Cardiolipin (CL) is an important component of the inner mitochondrial membrane where it constitutes about 20% of the total lipid composition. It is essential for the optimal function of numerous enzymes that are involved in mitochondrial energy metabolism (Wikipedia). Cardiolipin biosynthesis occurs mainly in the mitochondria, but there also exists an alternative synthesis route for CDP-diacylglycerol that takes place in the endoplasmic reticulum. This second route may supplement this pathway. All membrane-localized enzymes are coloured dark green in the image. First, dihydroxyacetone phosphate (or glycerone phosphate) from glycolysis is used by the cytosolic enzyme glycerol-3-phosphate dehydrogenase [NAD(+)] to synthesize sn-glycerol 3-phosphate. Second, the mitochondrial outer membrane enzyme glycerol-3-phosphate acyltransferase esterifies an acyl-group to the sn-1 position of sn-glycerol 3-phosphate to form 1-acyl-sn-glycerol 3-phosphate (lysophosphatidic acid or LPA). Third, the enzyme 1-acyl-sn-glycerol-3-phosphate acyltransferase converts LPA into phosphatidic acid (PA or 1,2-diacyl-sn-glycerol 3-phosphate) by esterifying an acyl-group to the sn-2 position of the glycerol backbone. PA is then transferred to the inner mitochondrial membrane to continue cardiolipin synthesis. Fourth, magnesium-dependent phosphatidate cytidylyltransferase catalyzes the conversion of PA into CDP-diacylglycerol. Fifth, CDP-diacylglycerol--glycerol-3-phosphate 3-phosphatidyltransferase synthesizes phosphatidylglycerophosphate (PGP). Sixth, phosphatidylglycerophosphatase and protein-tyrosine phosphatase dephosphorylates PGP to form phosphatidylglycerol (PG). Last, cardiolipin synthase catalyzes the synthesis of cardiolipin by transferring a phosphatidyl group from a second CDP-diacylglycerol to PG. It requires a divalent metal cation cofactor.

## References
PMID 16678169, PMID 21173190, PMID 22409430, PMID 18238778, PMID 24549054, PMID 7772607, PMID 14702039, PMID 17974005